Oxidative Phosphorylation in Beutenbergia cavernae DSM 12333
Subsystem of KBase model GCF_000023105.1, a genome-scale metabolic model of Beutenbergia cavernae DSM 12333. It holds 10 reactions and 24 genes.
The model file names no subsystems; reactions are grouped by the subsystem or pathway that their identifiers have in BiGG, VMH, KEGG or MetaCyc, so a group may be only a fragment of its pathway.

1. hydrogenase (ubiquinone-8: 2 protons), EC 1.18.99.1
   2 H+ [cytosol] + H2 [cytosol] + Ubiquinone-8 [cytosol] -> 2 H+ [extracellular space] + Ubiquinol-8 [cytosol]
   Genes: BCAV_RS08140

2. succinate dehyrdogenase
   FADH2 + Ubiquinone-8 -> FAD + H+ + Ubiquinol-8  (cytosol)
   Genes: (BCAV_RS14875 and BCAV_RS14880 and BCAV_RS17960 and BCAV_RS17955) or BCAV_RS14865 or BCAV_RS14870

3. quinone reductase, EC 1.6.5.2, 1.6.5.3
   NADH + H+ + 2-Demethylmenaquinone 8 -> NAD + 2-Demethylmenaquinol 8  (cytosol)
   Genes: BCAV_RS17765 and BCAV_RS10770 and BCAV_RS05180

4. NAD(P) transhydrogenase, EC 1.6.1.1
   NADH [cytosol] + NADP [cytosol] + 2 H+ [extracellular space] <-> NAD [cytosol] + NADPH [cytosol] + 2 H+ [cytosol]
   Genes: BCAV_RS14035 and BCAV_RS14030

5. lactate oxidation, EC 1.1.2.3
   L-Lactate + Ubiquinone-8 -> Pyruvate + Ubiquinol-8  (cytosol)
   Genes: BCAV_RS16585 and BCAV_RS12255

6. Nitrate reductase (Ubiquinol-8), EC 1.7.99.4
   2 H+ [cytosol] + Nitrate [cytosol] + Ubiquinol-8 [cytosol] -> H2O [cytosol] + 2 H+ [extracellular space] + Nitrite [cytosol] + Ubiquinone-8 [cytosol]
   Genes: BCAV_RS14120 or (BCAV_RS14130 and BCAV_RS14145 and BCAV_RS14140 and BCAV_RS14135)

7. Nitrate reductase (Menaquinol-8)
   2 H+ [cytosol] + Nitrate [cytosol] + Menaquinol 8 [cytosol] <-> H2O [cytosol] + 2 H+ [extracellular space] + Nitrite [cytosol] + Menaquinone 8 [cytosol]
   Genes: (BCAV_RS14115 and BCAV_RS14110) or BCAV_RS14120 or (BCAV_RS14130 and BCAV_RS14145 and BCAV_RS14140 and BCAV_RS14135)

8. NADH dehydrogenase (menaquinone-8 & 0 protons), EC 1.6.5.3
   NADH + H+ + Menaquinone 8 -> NAD + Menaquinol 8  (cytosol)
   Genes: BCAV_RS17765 and BCAV_RS10770 and BCAV_RS05180

9. cytochrome oxidase bd (menaquinol-8: 2 protons)
   0.5 O2 [cytosol] + 2 H+ [cytosol] + Menaquinol 8 [cytosol] -> H2O [cytosol] + 2 H+ [extracellular space] + Menaquinone 8 [cytosol]
   Genes: BCAV_RS09520 or BCAV_RS08140 or BCAV_RS09525 or BCAV_RS08135 or BCAV_RS14865

10. L-Lactate dehydrogenase (menaquinone), EC 1.1.2.3
   L-Lactate + Menaquinone 8 -> Pyruvate + Menaquinol 8  (cytosol)
   Genes: BCAV_RS16585 and BCAV_RS12255